Glycerophospholipid metabolism in Lactobacillus gastricus DSM 16045
Subsystem of EMBL GEMs Lactobacillus gastricus DSM 16045, a genome-scale metabolic model of Lactobacillus gastricus DSM 16045. It holds 84 reactions and 9 genes.
The model file names no subsystems; reactions are grouped by the subsystem or pathway that their identifiers have in BiGG, VMH, KEGG or MetaCyc, so a group may be only a fragment of its pathway.

reaction | equation | compartment | EC | gene rule | PMID
ACPPAT120: Acyl-(acyl carrier protein):phosphate acyltransferase (C12:0) | Dodecanoyl-ACP (n-C12:0ACP) + H+ + Phosphate → Acyl carrier protein + Dodecanoly-phosphate (n-C12:0) | cytosol | - | WP_007122324.1 and WP_056937686.1 | -
APG3PAT120: Acyl-phosphate:glycerol-3-phosphate acyltransferase (C12:0) | Dodecanoly-phosphate (n-C12:0) + Glycerol 3-phosphate → 1-dodecanoyl-sn-glycerol 3-phosphate + H+ + Phosphate | cytosol | - | WP_056937114.1 | -
AGPAT120: 1-tetradecanoyl-sn-glycerol 3-phosphate O-acyltransferase (n-C12:0) | 1-dodecanoyl-sn-glycerol 3-phosphate + Dodecanoyl-ACP (n-C12:0ACP) → Acyl carrier protein + 1,2-didodecanoyl-sn-glycerol 3-phosphate | cytosol | 2.3.1.51 | - | -
DASYN120: CDP-diacylglycerol synthetase (n-C12:0) | CTP + H+ + 1,2-didodecanoyl-sn-glycerol 3-phosphate → CDP-1,2-didodecanoylglycerol + Diphosphate | cytosol | 2.7.7.41 | WP_056936676.1 | -
PSSA120: Phosphatidylserine syntase (n-C12:0) | CDP-1,2-didodecanoylglycerol + L-Serine → CMP + H+ + Phosphatidylserine (didodecanoyl, n-C12:0) | cytosol | 2.7.8.8 | - | -
PSD120: Phosphatidylserine decarboxylase (n-C12:0) | H+ + Phosphatidylserine (didodecanoyl, n-C12:0) → CO2 + Phosphatidylethanolamine (didodecanoyl, n-C12:0) | cytosol | 4.1.1.65 | - | -
PAPA120: Phosphatidate phosphatase (n-C12:0) | H2O + 1,2-didodecanoyl-sn-glycerol 3-phosphate → 1,2-Diacyl-sn-glycerol (didodecanoyl, n-C12:0) + Phosphate | cytosol | - | - | -
DAGK120: Diacylglycerol kinase (n-C12:0) | 1,2-Diacyl-sn-glycerol (didodecanoyl, n-C12:0) + ATP → ADP + H+ + 1,2-didodecanoyl-sn-glycerol 3-phosphate | cytosol | - | WP_056937775.1 | -
ACPPAT140: Acyl-(acyl carrier protein):phosphate acyltransferase (C14:0) | H+ + Myristoyl-ACP (n-C14:0ACP) + Phosphate → Acyl carrier protein + Tetradecanoyl-phosphate (n-C14:0) | cytosol | - | WP_007122324.1 and WP_056937686.1 | -
APG3PAT140: Acyl-phosphate:glycerol-3-phosphate acyltransferase (C14:0) | Glycerol 3-phosphate + Tetradecanoyl-phosphate (n-C14:0) → 1-tetradecanoyl-sn-glycerol 3-phosphate + H+ + Phosphate | cytosol | - | WP_056937114.1 | -
AGPAT140: 1-tetradecanoyl-sn-glycerol 3-phosphate O-acyltransferase (n-C14:0) | 1-tetradecanoyl-sn-glycerol 3-phosphate + Myristoyl-ACP (n-C14:0ACP) → Acyl carrier protein + 1,2-ditetradecanoyl-sn-glycerol 3-phosphate | cytosol | 2.3.1.51 | - | -
DASYN140: CDP-diacylglycerol synthetase (n-C14:0) | CTP + H+ + 1,2-ditetradecanoyl-sn-glycerol 3-phosphate → CDP-1,2-ditetradecanoylglycerol + Diphosphate | cytosol | 2.7.7.41 | WP_056936676.1 | -
PGSA140: Phosphatidylglycerol synthase (n-C14:0) | CDP-1,2-ditetradecanoylglycerol + Glycerol 3-phosphate → CMP + H+ + Phosphatidylglycerophosphate (ditetradecanoyl, n-C14:0) | cytosol | - | - | -
PGPP140: Phosphatidylglycerol phosphate phosphatase (n-C14:0) | H2O + Phosphatidylglycerophosphate (ditetradecanoyl, n-C14:0) → Phosphatidylglycerol (ditetradecanoyl, n-C14:0) + Phosphate | cytosol | - | - | -
PAPA140: Phosphatidate phosphatase (n-C14:0) | H2O + 1,2-ditetradecanoyl-sn-glycerol 3-phosphate → 1,2-Diacyl-sn-glycerol (ditetradecanoyl, n-C14:0) + Phosphate | cytosol | - | - | -
DAGK140: Diacylglycerol kinase (n-C14:0) | 1,2-Diacyl-sn-glycerol (ditetradecanoyl, n-C14:0) + ATP → ADP + H+ + 1,2-ditetradecanoyl-sn-glycerol 3-phosphate | cytosol | - | WP_056937775.1 | -
ACPPAT141: Acyl-(acyl carrier protein):phosphate acyltransferase (C14:1) | H+ + Phosphate + Cis-tetradec-7-enoyl-[acyl-carrier protein] (n-C14:1) → Acyl carrier protein + Tetradecanoyl-phosphate (n-C14:1) | cytosol | - | WP_007122324.1 and WP_056937686.1 | -
APH141: Acylphosphatase (C14:1) | H2O + Tetradecanoyl-phosphate (n-C14:1) → 2 H+ + Phosphate + Tetradecenoate (n-C14:1) | cytosol | - | - | -
2AGPEAT141: 2-acyl-glycerophospho-ethanolamine acyltransferase (n-C14:1) | 2-Acyl-sn-glycero-3-phosphoethanolamine (n-C14:1) + ATP + Tetradecenoate (n-C14:1) → AMP + Phosphatidylethanolamine (ditetradec-7-enoyl, n-C14:1) + Diphosphate | cytosol | - | - | -
ACPPAT160: Acyl-(acyl carrier protein):phosphate acyltransferase (C16:0) | H+ + Palmitoyl-ACP (n-C16:0ACP) + Phosphate → Acyl carrier protein + Hexadecanoyl-phosphate (n-C16:0) | cytosol | - | WP_007122324.1 and WP_056937686.1 | -
APG3PAT160: Acyl-phosphate:glycerol-3-phosphate acyltransferase (C16:0) | Glycerol 3-phosphate + Hexadecanoyl-phosphate (n-C16:0) → 1-hexadecanoyl-sn-glycerol 3-phosphate + H+ + Phosphate | cytosol | - | WP_056937114.1 | -
AGPAT160: 1-hexadecanoyl-sn-glycerol 3-phosphate O-acyltransferase (n-C16:0) | 1-hexadecanoyl-sn-glycerol 3-phosphate + Palmitoyl-ACP (n-C16:0ACP) → Acyl carrier protein + 1,2-dihexadecanoyl-sn-glycerol 3-phosphate | cytosol | 2.3.1.51 | - | -
DASYN160: CDP-diacylglycerol synthetase (n-C16:0) | CTP + H+ + 1,2-dihexadecanoyl-sn-glycerol 3-phosphate → CDP-1,2-dihexadecanoylglycerol + Diphosphate | cytosol | 2.7.7.41 | WP_056936676.1 | -
CDPPT160 | CDP-1,2-dihexadecanoylglycerol + Myo-Inositol → CMP + H+ + Phosphatidyl 1D myo inositol | cytosol | - | - | -
PSSA160: Phosphatidylserine syntase (n-C16:0) | CDP-1,2-dihexadecanoylglycerol + L-Serine → CMP + H+ + Phosphatidylserine (dihexadecanoyl, n-C16:0) | cytosol | 2.7.8.8 | - | -
PSD160: Phosphatidylserine decarboxylase (n-C16:0) | H+ + Phosphatidylserine (dihexadecanoyl, n-C16:0) → CO2 + Phosphatidylethanolamine (dihexadecanoyl, n-C16:0) | cytosol | 4.1.1.65 | - | -
ACPPAT161: Acyl-(acyl carrier protein):phosphate acyltransferase (C16:1) | H+ + Cis-hexadec-9-enoyl-[acyl-carrier protein] (n-C16:1) + Phosphate → Acyl carrier protein + Hexadecanoyl-phosphate (n-C16:1) | cytosol | - | WP_007122324.1 and WP_056937686.1 | -
APG3PAT161: Acyl-phosphate:glycerol-3-phosphate acyltransferase (C16:1) | Glycerol 3-phosphate + Hexadecanoyl-phosphate (n-C16:1) → 1-hexadec-9-enoyl-sn-glycerol 3-phosphate + H+ + Phosphate | cytosol | - | WP_056937114.1 | -
AGPAT161: 1-hexadec-7-enoyl-sn-glycerol 3-phosphate O-acyltransferase (n-C16:1) | 1-hexadec-9-enoyl-sn-glycerol 3-phosphate + Cis-hexadec-9-enoyl-[acyl-carrier protein] (n-C16:1) → Acyl carrier protein + 1,2-dihexadec-9-enoyl-sn-glycerol 3-phosphate | cytosol | 2.3.1.51 | - | -
DASYN161: CDP-diacylglycerol synthetase (n-C16:1) | CTP + H+ + 1,2-dihexadec-9-enoyl-sn-glycerol 3-phosphate → CDP-1,2-dihexadec-9-enoylglycerol + Diphosphate | cytosol | 2.7.7.41 | WP_056936676.1 | -
CDAPPA161: CDP-Diacylglycerol pyrophostatase (n-C16:1) | CDP-1,2-dihexadec-9-enoylglycerol + H2O → CMP + 2 H+ + 1,2-dihexadec-9-enoyl-sn-glycerol 3-phosphate | cytosol | 3.6.1.26 | - | -
ACPPAT180: Acyl-(acyl carrier protein):phosphate acyltransferase (C18:0) | H+ + Octadecanoyl-ACP (n-C18:0ACP) + Phosphate → Acyl carrier protein + Octadecanoyl-phosphate (n-C18:0) | cytosol | - | WP_007122324.1 and WP_056937686.1 | -
APG3PAT180: Acyl-phosphate:glycerol-3-phosphate acyltransferase (C18:0) | Glycerol 3-phosphate + Octadecanoyl-phosphate (n-C18:0) → 1-octadecanoyl-sn-glycerol 3-phosphate + H+ + Phosphate | cytosol | - | WP_056937114.1 | -
AGPAT180: 1-octadecanoyl-sn-glycerol 3-phosphate O-acyltransferase (n-C18:0) | 1-octadecanoyl-sn-glycerol 3-phosphate + Octadecanoyl-ACP (n-C18:0ACP) → Acyl carrier protein + 1,2-dioctadecanoyl-sn-glycerol 3-phosphate | cytosol | 2.3.1.51 | - | -
DASYN180: CDP-diacylglycerol synthetase (n-C18:0) | CTP + H+ + 1,2-dioctadecanoyl-sn-glycerol 3-phosphate → CDP-1,2-dioctadecanoylglycerol + Diphosphate | cytosol | 2.7.7.41 | WP_056936676.1 | -
PSSA180: Phosphatidylserine syntase (n-C18:0) | CDP-1,2-dioctadecanoylglycerol + L-Serine → CMP + H+ + Phosphatidylserine (dioctadecanoyl, n-C18:0) | cytosol | 2.7.8.8 | - | -
PSD180: Phosphatidylserine decarboxylase (n-C18:0) | H+ + Phosphatidylserine (dioctadecanoyl, n-C18:0) → CO2 + Phosphatidylethanolamine (dioctadecanoyl, n-C18:0) | cytosol | 4.1.1.65 | - | -
PAPA180: Phosphatidate phosphatase (n-C18:0) | H2O + 1,2-dioctadecanoyl-sn-glycerol 3-phosphate → 1,2-Diacyl-sn-glycerol (dioctadecanoyl, n-C18:0) + Phosphate | cytosol | - | - | -
DAGK180: Diacylglycerol kinase (n-C18:0) | 1,2-Diacyl-sn-glycerol (dioctadecanoyl, n-C18:0) + ATP → ADP + H+ + 1,2-dioctadecanoyl-sn-glycerol 3-phosphate | cytosol | - | WP_056937775.1 | -
ACPPAT181: Acyl-(acyl carrier protein):phosphate acyltransferase (C18:1) | H+ + Cis-octadec-11-enoyl-[acyl-carrier protein] (n-C18:1) + Phosphate → Acyl carrier protein + Octadecanoyl-phosphate (n-C18:1) | cytosol | - | WP_007122324.1 and WP_056937686.1 | -
APG3PAT181: Acyl-phosphate:glycerol-3-phosphate acyltransferase (C18:1) | Glycerol 3-phosphate + Octadecanoyl-phosphate (n-C18:1) → 1-octadec-11-enoyl-sn-glycerol 3-phosphate + H+ + Phosphate | cytosol | - | WP_056937114.1 | -
AGPAT181: 1-octadec-7-enoyl-sn-glycerol 3-phosphate O-acyltransferase (n-C18:1) | 1-octadec-11-enoyl-sn-glycerol 3-phosphate + Cis-octadec-11-enoyl-[acyl-carrier protein] (n-C18:1) → Acyl carrier protein + 1,2-dioctadec-11-enoyl-sn-glycerol 3-phosphate | cytosol | 2.3.1.51 | - | -
DASYN181: CDP-diacylglycerol synthetase (n-C18:1) | CTP + H+ + 1,2-dioctadec-11-enoyl-sn-glycerol 3-phosphate → CDP-1,2-dioctadec-11-enoylglycerol + Diphosphate | cytosol | 2.7.7.41 | WP_056936676.1 | -
PSSA181: Phosphatidylserine syntase (n-C18:1) | CDP-1,2-dioctadec-11-enoylglycerol + L-Serine → CMP + H+ + Phosphatidylserine (dioctadec-11-enoyl, n-C18:1) | cytosol | 2.7.8.8 | - | -
PSD181: Phosphatidylserine decarboxylase (n-C18:1) | H+ + Phosphatidylserine (dioctadec-11-enoyl, n-C18:1) → CO2 + Phosphatidylethanolamine (dioctadec-11-enoyl, n-C18:1) | cytosol | 4.1.1.65 | - | -
PAPA181: Phosphatidate phosphatase (n-C18:1) | H2O + 1,2-dioctadec-11-enoyl-sn-glycerol 3-phosphate → 1,2-Diacyl-sn-glycerol (dioctadec-11-enoyl, n-C18:1) + Phosphate | cytosol | - | - | -
DAGK181: Diacylglycerol kinase (n-C18:1) | 1,2-Diacyl-sn-glycerol (dioctadec-11-enoyl, n-C18:1) + ATP → ADP + H+ + 1,2-dioctadec-11-enoyl-sn-glycerol 3-phosphate | cytosol | - | WP_056937775.1 | -
ALR4x: Aldose reductase (acetol) | Acetol + H+ + NADH → (R)-Propane-1,2-diol + NAD+ | cytosol | - | WP_056938003.1 | -
DAGK160: Diacylglycerol kinase (n-C16:0) | 1,2-Diacyl-sn-glycerol (dihexadecanoyl, n-C16:0) + ATP → ADP + H+ + 1,2-dihexadecanoyl-sn-glycerol 3-phosphate | cytosol | 2.7.1.107 | WP_056937775.1 | -
LPLIPAL2A120: Lysophospholipase L2 (2-acylglycerophosphotidate, n-C12:0) | 2-dodecanoyl-sn-glycerol 3-phosphate + H2O → Dodecanoate (n-C12:0) + Glycerol 3-phosphate + 2 H+ | cytosol | 3.1.1.5 | - | -
G3PAT120: Glycerol-3-phosphate acyltransferase (C12:0) | Dodecanoyl-ACP (n-C12:0ACP) + Glycerol 3-phosphate → 1-dodecanoyl-sn-glycerol 3-phosphate + Acyl carrier protein | cytosol | 2.3.1.15 | WP_056937686.1 | -
G3PAT140: Glycerol-3-phosphate acyltransferase (C14:0) | Glycerol 3-phosphate + Myristoyl-ACP (n-C14:0ACP) → 1-tetradecanoyl-sn-glycerol 3-phosphate + Acyl carrier protein | cytosol | 2.3.1.15 | WP_056937686.1 | -
G3PAT160: Glycerol-3-phosphate acyltransferase (C16:0) | Glycerol 3-phosphate + Palmitoyl-ACP (n-C16:0ACP) → 1-hexadecanoyl-sn-glycerol 3-phosphate + Acyl carrier protein | cytosol | 2.3.1.15 | WP_056937114.1 or WP_056937686.1 | -
G3PAT161: Glycerol-3-phosphate acyltransferase (C16:1) | Glycerol 3-phosphate + Cis-hexadec-9-enoyl-[acyl-carrier protein] (n-C16:1) → 1-hexadec-9-enoyl-sn-glycerol 3-phosphate + Acyl carrier protein | cytosol | 2.3.1.15 | WP_056937114.1 or WP_056937686.1 | -
G3PAT180: Glycerol-3-phosphate acyltransferase (C18:0) | Glycerol 3-phosphate + Octadecanoyl-ACP (n-C18:0ACP) → 1-octadecanoyl-sn-glycerol 3-phosphate + Acyl carrier protein | cytosol | 2.3.1.15 | WP_056937114.1 or WP_056937686.1 | -
G3PAT181: Glycerol-3-phosphate acyltransferase (C18:1) | Glycerol 3-phosphate + Cis-octadec-11-enoyl-[acyl-carrier protein] (n-C18:1) → 1-octadec-11-enoyl-sn-glycerol 3-phosphate + Acyl carrier protein | cytosol | 2.3.1.15 | WP_056937114.1 or WP_056937686.1 | -
G3PD1: Glycerol-3-phosphate dehydrogenase (NAD) | Glycerol 3-phosphate + NAD+ ⇌ Dihydroxyacetone phosphate + H+ + NADH | cytosol | 1.1.1.94 | WP_056936580.1 | -
LPLIPAL2A160: Lysophospholipase L2 (2-acylglycerophosphotidate, n-C16:0) | 2-hexadecanoyl-sn-glycerol 3-phosphate + H2O → Glycerol 3-phosphate + 2 H+ + Hexadecanoate (n-C16:0) | cytosol | 3.1.1.5 | - | -
LPLIPAL2A161: Lysophospholipase L2 (2-acylglycerophosphotidate, n-C16:1) | 2-hexadec-9-enoyl-sn-glycerol 3-phosphate + H2O → Glycerol 3-phosphate + 2 H+ + Hexadecenoate (n-C16:1) | cytosol | - | - | -
LPLIPAL2A180: Lysophospholipase L2 (2-acylglycerophosphotidate, n-C18:0) | 2-octadecanoyl-sn-glycerol 3-phosphate + H2O → Glycerol 3-phosphate + 2 H+ + Octadecanoate (n-C18:0) | cytosol | 3.1.1.5 | - | -
LPLIPAL2A181: Lysophospholipase L2 (2-acylglycerophosphotidate, n-C18:1) | 2-octadec-11-enoyl-sn-glycerol 3-phosphate + H2O → Glycerol 3-phosphate + 2 H+ + Octadecenoate (n-C18:1) | cytosol | - | - | -
LPLIPAL2E120: Lysophospholipase L2 (2-acylglycerophosphoethanolamine, n-C12:0) | 2-Acyl-sn-glycero-3-phosphoethanolamine (n-C12:0) + H2O → Dodecanoate (n-C12:0) + Sn-Glycero-3-phosphoethanolamine + H+ | cytosol | - | - | -
GPDDA2: Glycerophosphodiester phosphodiesterase (Glycerophosphoethanolamine) | Sn-Glycero-3-phosphoethanolamine + H2O → Ethanolamine + Glycerol 3-phosphate + H+ | cytosol | 3.1.4.46 | WP_056937051.1 | -
LPLIPAL2E160: Lysophospholipase L2 (2-acylglycerophosphoethanolamine, n-C16:0) | 2-Acyl-sn-glycero-3-phosphoethanolamine (n-C16:0) + H2O → Sn-Glycero-3-phosphoethanolamine + H+ + Hexadecanoate (n-C16:0) | cytosol | 3.1.1.5 | WP_056936878.1 | -
LPLIPAL2E180: Lysophospholipase L2 (2-acylglycerophosphoethanolamine, n-C18:0) | 2-Acyl-sn-glycero-3-phosphoethanolamine (n-C18:0) + H2O → Sn-Glycero-3-phosphoethanolamine + H+ + Octadecanoate (n-C18:0) | cytosol | 3.1.1.5 | WP_056936878.1 | -
LPLIPAL2E181: Lysophospholipase L2 (2-acylglycerophosphoethanolamine, n-C18:1) | 2-Acyl-sn-glycero-3-phosphoethanolamine (n-C18:1) + H2O → Sn-Glycero-3-phosphoethanolamine + H+ + Octadecenoate (n-C18:1) | cytosol | - | - | -
LPLIPAL2G140: Lysophospholipase L2 (2-acylglycerophosphoglycerol, n-C14:0) | 2-Acyl-sn-glycero-3-phosphoglycerol (n-C14:0) + H2O → Glycerophosphoglycerol + H+ + Tetradecanoate (n-C14:0) | cytosol | - | - | -
GPDDA4: Glycerophosphodiester phosphodiesterase (Glycerophosphoglycerol) | Glycerophosphoglycerol + H2O → Glycerol + Glycerol 3-phosphate + H+ | cytosol | 3.1.4.46 | WP_056937051.1 | -
2AGPEAT140: 2-acyl-glycerophospho-ethanolamine acyltransferase (n-C14:0) | 2-Acyl-sn-glycero-3-phosphoethanolamine (n-C14:0) + ATP + Tetradecanoate (n-C14:0) → AMP + Phosphatidylethanolamine (ditetradecanoyl, n-C14:0) + Diphosphate | cytosol | - | - | -
PLIPA1A120pp: Phospholipase A1 (phosphatidate, n-C12:0) (periplasm) | H2O + 1,2-didodecanoyl-sn-glycerol 3-phosphate → 2-dodecanoyl-sn-glycerol 3-phosphate + Dodecanoate (n-C12:0) | periplasm | 3.1.1.32 | - | -
PLIPA1A160pp: Phospholipase A1 (phosphatidate, n-C16:0) (periplasm) | H2O + 1,2-dihexadecanoyl-sn-glycerol 3-phosphate → 2-hexadecanoyl-sn-glycerol 3-phosphate + Hexadecanoate (n-C16:0) | periplasm | 3.1.1.32 | - | -
PLIPA1A161pp: Phospholipase A1 (phosphatidate, n-C16:1) (periplasm) | H2O + 1,2-dihexadec-9-enoyl-sn-glycerol 3-phosphate → 2-hexadec-9-enoyl-sn-glycerol 3-phosphate + Hexadecenoate (n-C16:1) | periplasm | - | - | -
PLIPA1A180pp: Phospholipase A1 (phosphatidate, n-C18:0) (periplasm) | H2O + 1,2-dioctadecanoyl-sn-glycerol 3-phosphate → 2-octadecanoyl-sn-glycerol 3-phosphate + Octadecanoate (n-C18:0) | periplasm | 3.1.1.32 | - | -
PLIPA1A181pp: Phospholipase A1 (phosphatidate, n-C18:1) (periplasm) | H2O + 1,2-dioctadec-11-enoyl-sn-glycerol 3-phosphate → 2-octadec-11-enoyl-sn-glycerol 3-phosphate + Octadecenoate (n-C18:1) | periplasm | - | - | -
PLIPA1E120pp: Phospholipase A1 (phosphatidylethanolamine, n-C12:0) (periplasm) | H2O + Phosphatidylethanolamine (didodecanoyl, n-C12:0) → 2-Acyl-sn-glycero-3-phosphoethanolamine (n-C12:0) + Dodecanoate (n-C12:0) + H+ | periplasm | - | - | -
PLIPA1E140pp: Phospholipase A1 (phosphatidylethanolamine, n-C14:0) (periplasm) | H2O + Phosphatidylethanolamine (ditetradecanoyl, n-C14:0) → 2-Acyl-sn-glycero-3-phosphoethanolamine (n-C14:0) + H+ + Tetradecanoate (n-C14:0) | periplasm | - | - | -
PLIPA1E141pp: Phospholipase A1 (phosphatidylethanolamine, n-C14:1) (periplasm) | H2O + Phosphatidylethanolamine (ditetradec-7-enoyl, n-C14:1) → 2-Acyl-sn-glycero-3-phosphoethanolamine (n-C14:1) + H+ + Tetradecenoate (n-C14:1) | periplasm | - | - | -
PLIPA1E160pp: Phospholipase A1 (phosphatidylethanolamine, n-C16:0) (periplasm) | H2O + Phosphatidylethanolamine (dihexadecanoyl, n-C16:0) → 2-Acyl-sn-glycero-3-phosphoethanolamine (n-C16:0) + H+ + Hexadecanoate (n-C16:0) | periplasm | 3.1.1.32 | - | -
PLIPA1E180pp: Phospholipase A1 (phosphatidylethanolamine, n-C18:0) (periplasm) | H2O + Phosphatidylethanolamine (dioctadecanoyl, n-C18:0) → 2-Acyl-sn-glycero-3-phosphoethanolamine (n-C18:0) + H+ + Octadecanoate (n-C18:0) | periplasm | 3.1.1.32 | - | -
PLIPA1E181pp: Phospholipase A1 (phosphatidylethanolamine, n-C18:1) (periplasm) | H2O + Phosphatidylethanolamine (dioctadec-11-enoyl, n-C18:1) → 2-Acyl-sn-glycero-3-phosphoethanolamine (n-C18:1) + H+ + Octadecenoate (n-C18:1) | periplasm | - | - | -
PLIPA1G140pp: Phospholipase A1 (phosphatidylglycerol, n-C14:0) (periplasm) | H2O + Phosphatidylglycerol (ditetradecanoyl, n-C14:0) → 2-Acyl-sn-glycero-3-phosphoglycerol (n-C14:0) + H+ + Tetradecanoate (n-C14:0) | periplasm | - | - | -
PLIPA2A140pp: Phospholipase A2 (phosphatidate, n-C14:0) (periplasm) | H2O + 1,2-ditetradecanoyl-sn-glycerol 3-phosphate → 1-tetradecanoyl-sn-glycerol 3-phosphate + H+ + Tetradecanoate (n-C14:0) | periplasm | 3.1.1.4 | - | -
LPLIPAL1A140pp: Lysophospholipase L1 (2-acylglycerophosphotidate, n-C14:0) (periplasm) | 1-tetradecanoyl-sn-glycerol 3-phosphate + H2O → Glycerol 3-phosphate + H+ + Tetradecanoate (n-C14:0) | periplasm | 3.1.1.5 | - | -
SO3R: Sulfite reductase | 5 H+ + 3 NADH + Sulfite → 3 H2O + Hydrogen sulfide + 3 NAD+ | cytosol | - | - | -